Acarbose and validamycin biosynthesis - Vibrio vulnificus YJ016
KEGG pathway vvy00525
Organism: Vibrio vulnificus YJ016 (Prokaryotes > Bacteria > other Gammaproteobacteria > Vibrio)
The steps and any description are KEGG's general ones. This genome's genes are matched to them by orthology.
Class: Metabolism > Biosynthesis of other secondary metabolites

## Reactions
- D-Glucose 1-phosphate => dTDP-glucose. dTTP + D-Glucose 1-phosphate <=> Diphosphate + dTDP-glucose (R02328, EC 2.7.7.24). Catalysed by glucose-1-phosphate thymidylyltransferase: VV0301.
- dTDP-glucose => dTDP-4-oxo-6-deoxy-D-glucose. dTDP-glucose <=> dTDP-4-oxo-6-deoxy-D-glucose + H2O (R06513, EC 4.2.1.46). Catalysed by dTDP-glucose 4,6-dehydratase: VV0300.
